A KEGG organism pathway
Organism: Paenibacillus sp. JDR-2 (Prokaryotes > Bacteria > Bacilli > Paenibacillus) (part 1 of 2)
Derived from the reference map by orthology, which does not show that the pathway is active here.

[Reaction sequence 1]
(1) beta-D-Glucose 6-phosphate <=> D-Glucono-1,5-lactone 6-phosphate. beta-D-Glucose 6-phosphate + NADP+ <=> D-Glucono-1,5-lactone 6-phosphate + NADPH + H+ (R02736, EC 1.1.1.363, 1.1.1.49). Catalysed by glucose-6-phosphate 1-dehydrogenase: Pjdr2_1111, Pjdr2_2695. Alternatively: beta-D-Glucose 6-phosphate + NAD+ <=> D-Glucono-1,5-lactone 6-phosphate + NADH + H+ (R10907, EC 1.1.1.363). Catalysed by glucose-6-phosphate 1-dehydrogenase: Pjdr2_1111, Pjdr2_2695.
(2) D-Glucono-1,5-lactone 6-phosphate <=> 6-Phospho-D-gluconate. D-Glucono-1,5-lactone 6-phosphate + H2O <=> 6-Phospho-D-gluconate (R02035, EC 3.1.1.31). Catalysed by 6-phosphogluconolactonase: Pjdr2_0347, Pjdr2_5187.
(3) 6-Phospho-D-gluconate <=> D-Ribulose 5-phosphate. 6-Phospho-D-gluconate + NADP+ <=> D-Ribulose 5-phosphate + CO2 + NADPH + H+ (R01528, EC 1.1.1.44). Catalysed by 6-phosphogluconate dehydrogenase: Pjdr2_3810. Alternatively: 6-Phospho-D-gluconate + NAD+ <=> D-Ribulose 5-phosphate + CO2 + NADH + H+ (R10221, EC 1.1.1.343). Catalysed by 6-phosphogluconate dehydrogenase: Pjdr2_3810.
(4) D-Ribulose 5-phosphate <=> D-Xylulose 5-phosphate (R01529, EC 5.1.3.1). Catalysed by ribulose-phosphate 3-epimerase: Pjdr2_3748.
(5) From the product of step 3: D-Ribulose 5-phosphate <=> D-Ribose 5-phosphate. D-Ribose 5-phosphate <=> D-Ribulose 5-phosphate (R01056, EC 5.3.1.6). Catalysed by ribose 5-phosphate isomerase A: Pjdr2_2682; ribose 5-phosphate isomerase B: Pjdr2_5836.
(6) D-Ribose 5-phosphate + D-Xylulose 5-phosphate <=> Sedoheptulose 7-phosphate + D-Glyceraldehyde 3-phosphate. Sedoheptulose 7-phosphate + D-Glyceraldehyde 3-phosphate <=> D-Ribose 5-phosphate + D-Xylulose 5-phosphate (R01641, EC 2.2.1.1). Catalysed by transketolase: Pjdr2_1254, Pjdr2_2696.
(7) Sedoheptulose 7-phosphate + D-Glyceraldehyde 3-phosphate <=> D-Erythrose 4-phosphate + D-Fructose 6-phosphate (R08575, EC 2.2.1.2). Catalysed by transaldolase: Pjdr2_1218, Pjdr2_2697.
(8) D-Erythrose 4-phosphate + D-Xylulose 5-phosphate <=> D-Fructose 6-phosphate + D-Glyceraldehyde 3-phosphate. D-Fructose 6-phosphate + D-Glyceraldehyde 3-phosphate <=> D-Erythrose 4-phosphate + D-Xylulose 5-phosphate (R01067, EC 2.2.1.1). Catalysed by transketolase: Pjdr2_1254, Pjdr2_2696.
(9) D-Fructose 6-phosphate <=> alpha-D-Glucose 6-phosphate. alpha-D-Glucose 6-phosphate <=> D-Fructose 6-phosphate (R13199, EC 5.3.1.9). Catalysed by glucose-6-phosphate isomerase: Pjdr2_1257.
(10) alpha-D-Glucose 6-phosphate <=> beta-D-Glucose 6-phosphate (R02739, EC 5.3.1.9). Catalysed by glucose-6-phosphate isomerase: Pjdr2_1257.

[Reaction sequence 2 (genes listed for only part of it)]
(1) Oxaloacetate + Propanoyl-CoA <=> 2-Methylcitrate. 2-Methylcitrate + CoA <=> Propanoyl-CoA + Oxaloacetate + H2O (R00931, EC 2.3.3.5). Catalysed by 2-methylcitrate synthase: Pjdr2_4473, Pjdr2_2770.
(2) 2-Methylcitrate <=> 2-Methyl-trans-aconitate. Reaction R11263. No gene is listed for this step.
(3) 2-Methyl-trans-aconitate <=> (Z)-But-2-ene-1,2,3-tricarboxylate. Reaction R11264. No gene is listed for this step.
- Alternative to steps 2-3: 2-Methylcitrate <=> (Z)-But-2-ene-1,2,3-tricarboxylate. 2-Methylcitrate <=> (Z)-But-2-ene-1,2,3-tricarboxylate + H2O (R04424, EC 4.2.1.79). Catalysed by 2-methylcitrate dehydratase: Pjdr2_2771.
(4) (Z)-But-2-ene-1,2,3-tricarboxylate <=> (2S,3R)-3-Hydroxybutane-1,2,3-tricarboxylate. (2S,3R)-3-Hydroxybutane-1,2,3-tricarboxylate <=> (Z)-But-2-ene-1,2,3-tricarboxylate + H2O (R04425, EC 4.2.1.99). Catalysed by aconitate hydratase A / 2-methylisocitrate dehydratase: Pjdr2_0811, Pjdr2_2034.
(5) (2S,3R)-3-Hydroxybutane-1,2,3-tricarboxylate <=> Succinate. (2S,3R)-3-Hydroxybutane-1,2,3-tricarboxylate <=> Pyruvate + Succinate (R00409, EC 4.1.3.30). Catalysed by methylisocitrate lyase: Pjdr2_2769.
(6) Succinate <=> Fumarate. Quinone + Succinate <=> Hydroquinone + Fumarate (R02164, EC 1.3.5.1). Catalysed by succinate dehydrogenase flavoprotein subunit: Pjdr2_4809; succinate dehydrogenase iron-sulfur subunit: Pjdr2_4808; succinate dehydrogenase cytochrome b subunit: Pjdr2_4810.
(7) Fumarate <=> (S)-Malate. (S)-Malate <=> Fumarate + H2O (R01082, EC 4.2.1.2). Catalysed by fumarate hydratase, class II: Pjdr2_0765.
(8) (S)-Malate <=> Oxaloacetate. (S)-Malate + NAD+ <=> Oxaloacetate + NADH + H+ (R00342, EC 1.1.1.37). Catalysed by malate dehydrogenase: Pjdr2_4471. Alternatively: (S)-Malate + Quinone <=> Oxaloacetate + Hydroquinone (R00361, EC 1.1.5.4). Catalysed by malate dehydrogenase (quinone): Pjdr2_6163.

[Reaction sequence 3]
(1) D-Galacturonate <=> D-Tagaturonate (R01983, EC 5.3.1.12). Catalysed by glucuronate isomerase: Pjdr2_2923.
(2) D-Tagaturonate <=> D-Altronate. D-Altronate + NAD+ <=> D-Tagaturonate + NADH + H+ (R02555, EC 1.1.1.58). Catalysed by tagaturonate reductase: Pjdr2_2924.
(3) D-Altronate <=> 2-Dehydro-3-deoxy-D-gluconate. D-Altronate <=> 2-Dehydro-3-deoxy-D-gluconate + H2O (R01540, EC 4.2.1.7). Catalysed by altronate hydrolase: Pjdr2_2925.
(4) 2-Dehydro-3-deoxy-D-gluconate <=> 2-Dehydro-3-deoxy-6-phospho-D-gluconate. ATP + 2-Dehydro-3-deoxy-D-gluconate <=> ADP + 2-Dehydro-3-deoxy-6-phospho-D-gluconate (R01541, EC 2.7.1.45). Catalysed by 2-dehydro-3-deoxygluconokinase: Pjdr2_0942, Pjdr2_4468.
(5) 2-Dehydro-3-deoxy-6-phospho-D-gluconate <=> Pyruvate + D-Glyceraldehyde 3-phosphate. 2-Dehydro-3-deoxy-6-phospho-D-gluconate <=> D-Glyceraldehyde 3-phosphate + Pyruvate (R05605, EC 4.1.2.14). Catalysed by 2-dehydro-3-deoxyphosphogluconate aldolase / (4S)-4-hydroxy-2-oxoglutarate aldolase: Pjdr2_0764, Pjdr2_5139.

[Reaction sequence 4]
(1) D-Ribulose 5-phosphate + Formaldehyde <=> D-arabino-Hex-3-ulose 6-phosphate (R05338, EC 4.1.2.43). Catalysed by 3-hexulose-6-phosphate synthase: Pjdr2_1185.
(2) D-arabino-Hex-3-ulose 6-phosphate <=> D-Fructose 6-phosphate (R05339, EC 5.3.1.27). Catalysed by 6-phospho-3-hexuloisomerase: Pjdr2_1184.
(3) D-Fructose 6-phosphate <=> D-Fructose 1,6-bisphosphate. ATP + D-Fructose 6-phosphate <=> ADP + D-Fructose 1,6-bisphosphate (R00756, EC 2.7.1.11). Catalysed by 6-phosphofructokinase 1: Pjdr2_2123.
(4) D-Fructose 1,6-bisphosphate <=> D-Glyceraldehyde 3-phosphate. D-Fructose 1,6-bisphosphate <=> Glycerone phosphate + D-Glyceraldehyde 3-phosphate (R01068, EC 4.1.2.13). Catalysed by fructose-bisphosphate aldolase, class II: Pjdr2_6054.

[Reaction sequence 5]
(1) Sulfate <=> Adenylyl sulfate. ATP + Sulfate <=> Diphosphate + Adenylyl sulfate (R00529, EC 2.7.7.4). Catalysed by bifunctional enzyme CysN/CysC: Pjdr2_4239; sulfate adenylyltransferase subunit 2: Pjdr2_4240.
(2) Adenylyl sulfate <=> 3'-Phosphoadenylyl sulfate. ATP + Adenylyl sulfate <=> ADP + 3'-Phosphoadenylyl sulfate (R00509, EC 2.7.1.25). Catalysed by adenylylsulfate kinase: Pjdr2_4461; bifunctional enzyme CysN/CysC: Pjdr2_4239.
(3) 3'-Phosphoadenylyl sulfate <=> Sulfite. Thioredoxin + 3'-Phosphoadenylyl sulfate <=> Thioredoxin disulfide + Sulfite + Adenosine 3',5'-bisphosphate (R02021, EC 1.8.4.8). Catalysed by phosphoadenosine phosphosulfate reductase: Pjdr2_5647.
(4) Sulfite <=> Hydrogen sulfide. Hydrogen sulfide + 3 NADP+ + 3 H2O <=> Sulfite + 3 NADPH + 3 H+ (R00858, EC 1.8.1.2). Catalysed by sulfite reductase (NADPH) flavoprotein alpha-component: Pjdr2_1786; sulfite reductase (NADPH) hemoprotein beta-component: Pjdr2_1787.

[Reaction sequence 6]
(1) Nitrate <=> Nitrite. Nitrite + Acceptor + H2O <=> Nitrate + Reduced acceptor (R00798, EC 1.7.99.-). Catalysed by assimilatory nitrate reductase catalytic subunit: Pjdr2_2176.
(2) Nitrite <=> Ammonia. Ammonia + 3 NAD+ + 2 H2O <=> Nitrite + 3 NADH + 3 H+ (R00787, EC 1.7.1.4). Catalysed by nitrite reductase [NAD(P)H] small subunit: Pjdr2_5916; nitrite reductase [NAD(P)H] large subunit: Pjdr2_2175, Pjdr2_5917. Alternatively: Ammonia + 3 NADP+ + 2 H2O <=> Nitrite + 3 NADPH + 3 H+ (R00789, EC 1.7.1.4). Catalysed by nitrite reductase [NAD(P)H] small subunit: Pjdr2_5916; nitrite reductase [NAD(P)H] large subunit: Pjdr2_2175, Pjdr2_5917.

[Reaction sequence 7]
(1) Acetyl-CoA <=> Acetyl phosphate. Acetyl-CoA + Orthophosphate <=> CoA + Acetyl phosphate (R00230, EC 2.3.1.8). Catalysed by putative phosphotransacetylase: Pjdr2_3371.
(2) Acetyl phosphate <=> Acetate. ATP + Acetate <=> ADP + Acetyl phosphate (R00315, EC 2.7.2.1). Catalysed by acetate kinase: Pjdr2_2456.

[Reaction sequence 8 (genes listed for only part of it)]
(1) CO2 + D-Ribulose 1,5-bisphosphate <=> 3-Phospho-D-glycerate. Reaction R00024. No gene is listed for this step.
(2) 3-Phospho-D-glycerate <=> 3-Phospho-D-glyceroyl phosphate. ATP + 3-Phospho-D-glycerate <=> ADP + 3-Phospho-D-glyceroyl phosphate (R01512, EC 2.7.2.3). Catalysed by phosphoglycerate kinase: Pjdr2_0178.
(3) 3-Phospho-D-glyceroyl phosphate <=> D-Glyceraldehyde 3-phosphate. D-Glyceraldehyde 3-phosphate + Orthophosphate + NAD+ <=> 3-Phospho-D-glyceroyl phosphate + NADH + H+ (R01061, EC 1.2.1.12). Catalysed by glyceraldehyde 3-phosphate dehydrogenase (phosphorylating): Pjdr2_0177, Pjdr2_1716, Pjdr2_3232, Pjdr2_5428.
(4) D-Glyceraldehyde 3-phosphate <=> Glycerone phosphate (R01015, EC 5.3.1.1). Catalysed by triosephosphate isomerase (TIM): Pjdr2_0179.
(5) D-Glyceraldehyde 3-phosphate + Glycerone phosphate <=> D-Fructose 1,6-bisphosphate. Reaction R01068 (Pjdr2_6054), as in step 4 of reaction sequence 4.
(6) D-Fructose 1,6-bisphosphate <=> D-Fructose 6-phosphate. D-Fructose 1,6-bisphosphate + H2O <=> D-Fructose 6-phosphate + Orthophosphate (R00762, EC 3.1.3.11). Catalysed by fructose-1,6-bisphosphatase II: Pjdr2_1216; fructose-1,6-bisphosphatase III: Pjdr2_3282.
(7) D-Fructose 6-phosphate + D-Glyceraldehyde 3-phosphate <=> D-Erythrose 4-phosphate + D-Xylulose 5-phosphate. Reaction R01067 (Pjdr2_1254, Pjdr2_2696), as in step 8 of reaction sequence 1.
(8) D-Erythrose 4-phosphate + Glycerone phosphate <=> Sedoheptulose 1,7-bisphosphate. Sedoheptulose 1,7-bisphosphate <=> Glycerone phosphate + D-Erythrose 4-phosphate (R01829, EC 4.1.2.13). Catalysed by fructose-bisphosphate aldolase, class II: Pjdr2_6054.
(9) From the product of step 7: D-Erythrose 4-phosphate + D-Fructose 6-phosphate <=> Sedoheptulose 7-phosphate + D-Glyceraldehyde 3-phosphate. Reaction R08575 (Pjdr2_1218, Pjdr2_2697), as in step 7 of reaction sequence 1.
(10) From the product of step 8: Sedoheptulose 1,7-bisphosphate <=> Sedoheptulose 7-phosphate. Reaction R01845. No gene is listed for this step.
(11) Sedoheptulose 7-phosphate + D-Glyceraldehyde 3-phosphate <=> D-Ribose 5-phosphate + D-Xylulose 5-phosphate. Reaction R01641 (Pjdr2_1254, Pjdr2_2696), as in step 6 of reaction sequence 1.
(12) D-Ribose 5-phosphate <=> D-Ribulose 5-phosphate. Reaction R01056 (Pjdr2_2682, Pjdr2_5836), as in step 5 of reaction sequence 1.
(13) From the product of step 11: D-Xylulose 5-phosphate <=> D-Ribulose 5-phosphate. Reaction R01529 (Pjdr2_3748), as in step 4 of reaction sequence 1.
(14) D-Ribulose 5-phosphate <=> D-Ribulose 1,5-bisphosphate. Reaction R01523. No gene is listed for this step.

[Reaction sequence 9 (genes listed for only part of it)]
(1) Acetyl-CoA <=> Pyruvate. 2 Reduced ferredoxin + Acetyl-CoA + CO2 + 2 H+ <=> 2 Oxidized ferredoxin + Pyruvate + CoA (R01196, EC 1.2.7.11). Catalysed by 2-oxoglutarate/2-oxoacid ferredoxin oxidoreductase subunit alpha: Pjdr2_3373; 2-oxoglutarate/2-oxoacid ferredoxin oxidoreductase subunit beta: Pjdr2_3372.
(2) Pyruvate <=> Phosphoenolpyruvate. Reaction R00199 or R00206. No gene is listed for this step.
(3) Phosphoenolpyruvate <=> Oxaloacetate. Orthophosphate + Oxaloacetate <=> H2O + Phosphoenolpyruvate + CO2 (R00345, EC 4.1.1.31). Catalysed by phosphoenolpyruvate carboxylase: Pjdr2_5636.
(4) Oxaloacetate <=> (S)-Malate. Reaction R00342 (Pjdr2_4471), as in step 8 of reaction sequence 2.
(5) (S)-Malate <=> Fumarate. Reaction R01082 (Pjdr2_0765), as in step 7 of reaction sequence 2.
(6) Fumarate <=> Succinate. Reaction R02164 (Pjdr2_4809, Pjdr2_4808, Pjdr2_4810), as in step 6 of reaction sequence 2.
(7) Succinate <=> Succinyl-CoA. ATP + Succinate + CoA <=> ADP + Orthophosphate + Succinyl-CoA (R00405, EC 6.2.1.5). Catalysed by succinyl-CoA synthetase alpha subunit: Pjdr2_3467; succinyl-CoA synthetase beta subunit: Pjdr2_3468.
(8) Succinyl-CoA <=> 2-Oxoglutarate. 2 Reduced ferredoxin + Succinyl-CoA + CO2 + 2 H+ <=> 2 Oxidized ferredoxin + 2-Oxoglutarate + CoA (R01197, EC 1.2.7.11, 1.2.7.3). Catalysed by 2-oxoglutarate/2-oxoacid ferredoxin oxidoreductase subunit alpha: Pjdr2_3373; 2-oxoglutarate/2-oxoacid ferredoxin oxidoreductase subunit beta: Pjdr2_3372.
(9) 2-Oxoglutarate <=> Isocitrate. Isocitrate + NADP+ <=> 2-Oxoglutarate + CO2 + NADPH + H+ (R00267, EC 1.1.1.42). Catalysed by isocitrate dehydrogenase: Pjdr2_4472.
(10) Isocitrate <=> cis-Aconitate. Isocitrate <=> cis-Aconitate + H2O (R01900, EC 4.2.1.3). Catalysed by aconitate hydratase: Pjdr2_0811, Pjdr2_2034.
(11) cis-Aconitate <=> Citrate. Citrate <=> cis-Aconitate + H2O (R01325, EC 4.2.1.3). Catalysed by aconitate hydratase: Pjdr2_0811, Pjdr2_2034.
(12) Citrate <=> (3S)-Citryl-CoA. Reaction R01322. No gene is listed for this step.
(13) (3S)-Citryl-CoA <=> Oxaloacetate + Acetyl-CoA. Reaction R00354. No gene is listed for this step.

[Reaction sequence 10 (genes listed for only part of it)]
(1) Phosphoenolpyruvate <=> (2R)-O-Phospho-3-sulfolactate. (2R)-O-Phospho-3-sulfolactate <=> Sulfite + Phosphoenolpyruvate (R07476, EC 4.4.1.19). Catalysed by phosphosulfolactate synthase: Pjdr2_2292.
(2) (2R)-O-Phospho-3-sulfolactate <=> (2R)-3-Sulfolactate. (2R)-O-Phospho-3-sulfolactate + H2O <=> (2R)-3-Sulfolactate + Orthophosphate (R05789, EC 3.1.3.71). Catalysed by 2-phosphosulfolactate phosphatase: Pjdr2_2291.
(3) (2R)-3-Sulfolactate <=> 3-Sulfopyruvate. (2R)-3-Sulfolactate + NAD+ <=> 3-Sulfopyruvate + NADH + H+ (R07136, EC 1.1.1.37). Catalysed by malate dehydrogenase: Pjdr2_4471.
(4) 3-Sulfopyruvate <=> Sulfoacetaldehyde. Reaction R05774. No gene is listed for this step.
(5) Sulfoacetaldehyde <=> Coenzyme M. Reaction R09153. No gene is listed for this step.

[Further reactions]
- Acetyl-CoA <=> Malonyl-CoA. ATP + Acetyl-CoA + HCO3- <=> ADP + Orthophosphate + Malonyl-CoA (R00742, EC 6.4.1.2). Catalysed by acetyl-CoA carboxylase, biotin carboxylase subunit: Pjdr2_2303; acetyl-CoA carboxylase carboxyl transferase subunit alpha: Pjdr2_4478; acetyl-CoA carboxylase carboxyl transferase subunit beta: Pjdr2_4479; acetyl-CoA carboxylase biotin carboxyl carrier protein: Pjdr2_2302.
- Propenoyl-CoA <=> Propanoyl-CoA. Propanoyl-CoA + NADP+ <=> Propenoyl-CoA + NADPH + H+ (R00919, EC 1.3.1.-). Catalysed by acrylyl-CoA reductase (NADPH): Pjdr2_5197.
- (S)-3-Hydroxybutanoyl-CoA <=> Acetoacetyl-CoA. (S)-3-Hydroxybutanoyl-CoA + NAD+ <=> Acetoacetyl-CoA + NADH + H+ (R01975, EC 1.1.1.35). Catalysed by 3-hydroxyacyl-CoA dehydrogenase: Pjdr2_0489.
- Acetoacetyl-CoA <=> Acetyl-CoA. 2 Acetyl-CoA <=> CoA + Acetoacetyl-CoA (R00238, EC 2.3.1.16, 2.3.1.9). Catalysed by acetyl-CoA C-acetyltransferase: Pjdr2_2766; acetyl-CoA acyltransferase: Pjdr2_0490.
- Catechol <=> 2-Hydroxymuconate semialdehyde. Catechol + Oxygen <=> 2-Hydroxymuconate semialdehyde (R00816, EC 1.13.11.2). Catalysed by catechol 2,3-dioxygenase: Pjdr2_2046.
- 2-Hydroxymuconate <=> gamma-Oxalocrotonate (R03966, EC 5.3.2.6). Catalysed by 4-oxalocrotonate tautomerase: Pjdr2_5935.
- 4-Hydroxy-2-oxopentanoate <=> Pyruvate + Acetaldehyde. Acetaldehyde + Pyruvate <=> 4-Hydroxy-2-oxopentanoate (R00750, EC 4.1.3.39). Catalysed by 4-hydroxy 2-oxovalerate aldolase: Pjdr2_1367.
- 4-Methylcatechol <=> 2-Hydroxy-5-methyl-cis,cis-muconic semialdehyde. 4-Methylcatechol + Oxygen <=> 2-Hydroxy-5-methyl-cis,cis-muconic semialdehyde (R05295, EC 1.13.11.2). Catalysed by catechol 2,3-dioxygenase: Pjdr2_2046.
- 2-Hydroxy-5-methyl-cis,cis-muconate <=> 2-Oxo-5-methyl-cis-muconate (R05389, EC 5.3.2.6). Catalysed by 4-oxalocrotonate tautomerase: Pjdr2_5935.
- Oxaloacetate + Acetyl-CoA <=> Citrate. Citrate + CoA <=> Acetyl-CoA + H2O + Oxaloacetate (R00351, EC 2.3.3.1, 2.3.3.5). Catalysed by citrate synthase: Pjdr2_4473; 2-methylcitrate synthase: Pjdr2_4473, Pjdr2_2770.
- Isocitrate <=> Oxalosuccinate. Isocitrate + NADP+ <=> Oxalosuccinate + NADPH + H+ (R01899, EC 1.1.1.42). Catalysed by isocitrate dehydrogenase: Pjdr2_4472.
- Oxalosuccinate <=> 2-Oxoglutarate. Oxalosuccinate <=> 2-Oxoglutarate + CO2 (R00268, EC 1.1.1.42). Catalysed by isocitrate dehydrogenase: Pjdr2_4472.
- 2-Oxoglutarate <=> L-Glutamate. L-Glutamate + NADP+ + H2O <=> 2-Oxoglutarate + Ammonia + NADPH + H+ (R00248, EC 1.4.1.13, 1.4.1.4). Catalysed by glutamate dehydrogenase (NADP+): Pjdr2_1708; glutamate synthase (NADPH) large chain: Pjdr2_4998; glutamate synthase (NADPH) small chain: Pjdr2_2657.
- Glycine <=> L-Serine. 5,10-Methylenetetrahydrofolate + Glycine + H2O <=> Tetrahydrofolate + L-Serine (R00945, EC 2.1.2.1). Catalysed by glycine hydroxymethyltransferase: Pjdr2_5834.
- Hydroxypyruvate <=> D-Glycerate. D-Glycerate + NAD+ <=> Hydroxypyruvate + NADH + H+ (R01388, EC 1.1.1.81). Catalysed by glyoxylate/hydroxypyruvate/2-ketogluconate reductase: Pjdr2_1505.
- D-Glycerate <=> 2-Phospho-D-glycerate. D-Glycerate + ATP <=> 2-Phospho-D-glycerate + ADP (R08572, EC 2.7.1.165). Catalysed by glycerate 2-kinase: Pjdr2_0047.
- 2-Phospho-D-glycerate <=> Phosphoenolpyruvate. 2-Phospho-D-glycerate <=> Phosphoenolpyruvate + H2O (R00658, EC 4.2.1.11). Catalysed by enolase 1/2/3: Pjdr2_0181.
- 4-Methylbenzyl alcohol <=> p-Tolualdehyde. 4-Methylbenzyl alcohol + NAD+ <=> p-Tolualdehyde + NADH + H+ (R05282, EC 1.1.1.90). Catalysed by aryl-alcohol dehydrogenase: Pjdr2_6217.
- 2-Methylbenzyl alcohol <=> 2-Methylbenzaldehyde. 2-Methylbenzyl alcohol + NAD+ <=> 2-Methylbenzaldehyde + NADH + H+ (R05348, EC 1.1.1.90). Catalysed by aryl-alcohol dehydrogenase: Pjdr2_6217.
- 3-Methylbenzyl alcohol <=> 3-Methylbenzaldehyde. 3-Methylbenzyl alcohol + NAD+ <=> 3-Methylbenzaldehyde + NADH + H+ (R05347, EC 1.1.1.90). Catalysed by aryl-alcohol dehydrogenase: Pjdr2_6217.
- (3S)-3-Hydroxyadipyl-CoA <=> 3-Oxoadipyl-CoA. (3S)-3-Hydroxyadipyl-CoA + NAD+ <=> 3-Oxoadipyl-CoA + NADH + H+ (R06941, EC 1.1.1.157). Catalysed by 3-hydroxybutyryl-CoA dehydrogenase: Pjdr2_2455, Pjdr2_2767.
- 3-Oxoadipyl-CoA <=> Succinyl-CoA. Succinyl-CoA + Acetyl-CoA <=> CoA + 3-Oxoadipyl-CoA (R00829, EC 2.3.1.16). Catalysed by acetyl-CoA acyltransferase: Pjdr2_0490.
- Acetate <=> Acetyl-CoA. ATP + Acetate + CoA <=> AMP + Diphosphate + Acetyl-CoA (R00235, EC 6.2.1.1). Catalysed by acetyl-CoA synthetase: Pjdr2_3796, Pjdr2_4673.
- 10-Formyltetrahydrofolate <=> 5,10-Methenyltetrahydrofolate. 5,10-Methenyltetrahydrofolate + H2O <=> 10-Formyltetrahydrofolate + H+ (R01655, EC 3.5.4.9). Catalysed by methylenetetrahydrofolate dehydrogenase (NADP+) / methenyltetrahydrofolate cyclohydrolase: Pjdr2_0898, Pjdr2_2308.
- 5,10-Methenyltetrahydrofolate <=> 5,10-Methylenetetrahydrofolate. 5,10-Methylenetetrahydrofolate + NADP+ <=> 5,10-Methenyltetrahydrofolate + NADPH (R01220, EC 1.5.1.5). Catalysed by methylenetetrahydrofolate dehydrogenase (NADP+) / methenyltetrahydrofolate cyclohydrolase: Pjdr2_0898, Pjdr2_2308.
- 5,10-Methylenetetrahydrofolate <=> 5-Methyltetrahydrofolate. 5-Methyltetrahydrofolate + NAD+ <=> 5,10-Methylenetetrahydrofolate + NADH + H+ (R07168, EC 1.5.1.54). Catalysed by methionine synthase / methylenetetrahydrofolate reductase (NADH): Pjdr2_3767.
- D-Galactonate <=> 2-Dehydro-3-deoxy-D-galactonate. D-Galactonate <=> 2-Dehydro-3-deoxy-D-galactonate + H2O (R03033, EC 4.2.1.6). Catalysed by galactonate dehydratase: Pjdr2_0782, Pjdr2_2992.
- L-Aspartate <=> 4-Phospho-L-aspartate. ATP + L-Aspartate <=> ADP + 4-Phospho-L-aspartate (R00480, EC 2.7.2.4). Catalysed by aspartate kinase: Pjdr2_2289, Pjdr2_3395.
- 4-Phospho-L-aspartate <=> L-Aspartate 4-semialdehyde. L-Aspartate 4-semialdehyde + Orthophosphate + NADP+ <=> 4-Phospho-L-aspartate + NADPH + H+ (R02291, EC 1.2.1.11). Catalysed by aspartate-semialdehyde dehydrogenase: Pjdr2_2936.
- L-Xylulose 5-phosphate <=> L-Ribulose 5-phosphate. L-Ribulose 5-phosphate <=> L-Xylulose 5-phosphate (R03244, EC 5.1.3.22). Catalysed by L-ribulose-5-phosphate 3-epimerase: Pjdr2_5565.
- L-Ribulose 5-phosphate <=> D-Xylulose 5-phosphate (R05850, EC 5.1.3.4). Catalysed by L-ribulose-5-phosphate 4-epimerase: Pjdr2_4207.
- 3-Oxopropanoate <=> Acetyl-CoA. 3-Oxopropanoate + CoA + NAD+ <=> Acetyl-CoA + CO2 + NADH + H+ (R00705, EC 1.2.1.18, 1.2.1.27). Catalysed by malonate-semialdehyde dehydrogenase (acetylating) / methylmalonate-semialdehyde dehydrogenase: Pjdr2_1951.
- 3-Oxopropanoate <=> Acetyl-CoA. 3-Oxopropanoate + CoA + NADP+ <=> Acetyl-CoA + CO2 + NADPH + H+ (R00706, EC 1.2.1.18). Catalysed by malonate-semialdehyde dehydrogenase (acetylating) / methylmalonate-semialdehyde dehydrogenase: Pjdr2_1951.
- Glycerone <=> Glycerone phosphate. ATP + Glycerone <=> ADP + Glycerone phosphate (R01011, EC 2.7.1.29). Catalysed by triose/dihydroxyacetone kinase / FAD-AMP lyase (cyclizing): Pjdr2_5052.
- 2-Oxo-2,3-dihydrofuran-5-acetate <=> 3-Oxoadipate. 2-Oxo-2,3-dihydrofuran-5-acetate + H2O <=> 3-Oxoadipate (R02991, EC 3.1.1.24). Catalysed by 3-oxoadipate enol-lactonase: Pjdr2_0372.
- Benzyl alcohol <=> Benzaldehyde. Benzyl alcohol + NAD+ <=> Benzaldehyde + NADH + H+ (R01763, EC 1.1.1.90). Catalysed by aryl-alcohol dehydrogenase: Pjdr2_6217.
- Thiosulfate <=> Tetrathionate. 2 Thiosulfate + Decylubiquinone <=> Tetrathionate + Decylubiquinol (R07177, EC 1.8.5.2). Catalysed by thiosulfate dehydrogenase (quinone) large subunit: Pjdr2_5245.
- Acetaldehyde <=> Acetate. Acetaldehyde + NAD+ + H2O <=> Acetate + NADH + H+ (R00710, EC 1.2.1.3). Catalysed by aldehyde dehydrogenase (NAD+): Pjdr2_5985.
- Acetaldehyde <=> Acetate. Acetaldehyde + NADP+ + H2O <=> Acetate + NADPH + H+ (R00711, EC 1.2.1.-). Catalysed by aldehyde dehydrogenase: Pjdr2_5424.
- Glycolate <=> Glyoxylate. Glycolate + NADP+ <=> Glyoxylate + NADPH + H+ (R00465, EC 1.1.1.79). Catalysed by glyoxylate/hydroxypyruvate/2-ketogluconate reductase: Pjdr2_1505.
- Pyruvate <=> Phosphoenolpyruvate. ATP + Pyruvate <=> ADP + Phosphoenolpyruvate (R00200, EC 2.7.1.40). Catalysed by pyruvate kinase: Pjdr2_1068, Pjdr2_4477.
- Phosphonoacetaldehyde <=> Acetaldehyde. Phosphonoacetaldehyde + H2O <=> Acetaldehyde + Orthophosphate (R00747, EC 3.11.1.1). Catalysed by phosphonoacetaldehyde hydrolase: Pjdr2_4351.
- Pyruvate <=> Acetyl-CoA. Pyruvate + CoA + NAD+ <=> Acetyl-CoA + CO2 + NADH + H+ (R00209, EC 1.2.1.104). Catalysed by pyruvate dehydrogenase E1 component subunit alpha: Pjdr2_2650; pyruvate dehydrogenase E1 component subunit beta: Pjdr2_2651; dihydrolipoyl dehydrogenase: Pjdr2_1144, Pjdr2_2320, Pjdr2_2653; pyruvate dehydrogenase E2 component (dihydrolipoyllysine-residue acetyltransferase): Pjdr2_2652.
- Pyruvate <=> Acetyl-CoA. Acetyl-CoA + Formate <=> CoA + Pyruvate (R00212, EC 2.3.1.54). Catalysed by formate C-acetyltransferase: Pjdr2_5252.
- (S)-3-Hydroxybutanoyl-CoA <=> Acetoacetyl-CoA. (S)-3-Hydroxybutanoyl-CoA + NADP+ <=> Acetoacetyl-CoA + NADPH + H+ (R01976, EC 1.1.1.157). Catalysed by 3-hydroxybutyryl-CoA dehydrogenase: Pjdr2_2455, Pjdr2_2767.
- L-Glutamate <=> L-Glutamine. 2 L-Glutamate + NADP+ <=> L-Glutamine + 2-Oxoglutarate + NADPH + H+ (R00114, EC 1.4.1.13). Catalysed by glutamate synthase (NADPH) large chain: Pjdr2_4998; glutamate synthase (NADPH) small chain: Pjdr2_2657.
- L-Glutamate <=> 2-Oxoglutarate. L-Glutamate + NAD+ + H2O <=> 2-Oxoglutarate + Ammonia + NADH + H+ (R00243, EC 1.4.1.2). Catalysed by glutamate dehydrogenase: Pjdr2_2378.

Name of this pathway: Microbial metabolism in diverse environments - Paenibacillus sp. JDR-2
KEGG pathway pjd01120
Class: Pathway map
